Cardiolipin Biosynthesis CL(16:0/14:0/14:0/22:6(4Z,7Z,10Z,13Z,16Z,19Z)) (SMP0205673)

Organism: Homo sapiens
Category: Metabolic

Summary:
Cardiolipin (CL) is an important component of the inner mitochondrial membrane where it constitutes about 20% of the total lipid composition. It is essential for the optimal function of numerous enzymes that are involved in mitochondrial energy metabolism (Wikipedia). Cardiolipin biosynthesis occurs mainly in the mitochondria, but there also exists an alternative synthesis route for CDP-diacylglycerol that takes place in the endoplasmic reticulum. This second route may supplement this pathway. All membrane-localized enzymes are coloured dark green in the image. First, dihydroxyacetone phosphate (or glycerone phosphate) from glycolysis is used by the cytosolic enzyme glycerol-3-phosphate dehydrogenase [NAD(+)] to synthesize sn-glycerol 3-phosphate. Second, the mitochondrial outer membrane enzyme glycerol-3-phosphate acyltransferase esterifies an acyl-group to the sn-1 position of sn-glycerol 3-phosphate to form 1-acyl-sn-glycerol 3-phosphate (lysophosphatidic acid or LPA). Third, the enzyme 1-acyl-sn-glycerol-3-phosphate acyltransferase converts LPA into phosphatidic acid (PA or 1,2-diacyl-sn-glycerol 3-phosphate) by esterifying an acyl-group to the sn-2 position of the glycerol backbone. PA is then transferred to the inner mitochondrial membrane to continue cardiolipin synthesis. Fourth, magnesium-dependent phosphatidate cytidylyltransferase catalyzes the conversion of PA into CDP-diacylglycerol. Fifth, CDP-diacylglycerol--glycerol-3-phosphate 3-phosphatidyltransferase synthesizes phosphatidylglycerophosphate (PGP). Sixth, phosphatidylglycerophosphatase and protein-tyrosine phosphatase dephosphorylates PGP to form phosphatidylglycerol (PG). Last, cardiolipin synthase catalyzes the synthesis of cardiolipin by transferring a phosphatidyl group from a second CDP-diacylglycerol to PG. It requires a divalent metal cation cofactor.

Reactions among these elements:
1. Dihydroxyacetone phosphate + NADH => Glycerol 3-phosphate + NAD; enzyme: Glycerol-3-phosphate dehydrogenase [NAD(+)], cytoplasmic (GPD1)

Proteins:
Glycerol-3-phosphate dehydrogenase [NAD(+)], cytoplasmic (GPD1, P21695); 1-Acyl-sn-glycerol-3-phosphate acyltransferase epsilon (AGPAT5, Q9NUQ2); Phosphatidate cytidylyltransferase 2 (CDS2, O95674); CDP-diacylglycerol--glycerol-3-phosphate 3-phosphatidyltransferase, mitochondrial (PGS1, Q32NB8); Phosphatidylglycerophosphatase and protein-tyrosine phosphatase 1 (PTPMT1, Q8WUK0); Cardiolipin synthase (CRLS1, Q9UJA2); Glycerol-3-phosphate acyltransferase

Genes in the diagram:
GPAM

Metabolites:
CDP-DG(16:0/14:0); Coenzyme A; Cytidine monophosphate; Cytidine triphosphate; Dihydroxyacetone phosphate; Glycerol 3-phosphate; Hydrogen Ion; LysoPA(16:0/0:0); NAD; NADH; PA(16:0/14:0); PG(16:0/16:0); PGP(16:0/14:0); Phosphate; Pyrophosphate; Tetradecanoyl-CoA ; Water

References:
PMID 16678169, PMID 21173190, PMID 22409430, PMID 18238778, PMID 24549054, PMID 7772607, PMID 14702039, PMID 17974005